Citrate cycle (TCA cycle) in Mitsuokella multacida
Subsystem of 52226.0 (lanl/friendlyNets), a genome-scale metabolic model of Mitsuokella multacida. It holds 5 reactions and 12 genes.
The model file names no subsystems; reactions are grouped by the subsystem or pathway that their identifiers have in BiGG, VMH, KEGG or MetaCyc, so a group may be only a fragment of its pathway.

1. Pyruvate:carbon-dioxide ligase (ADP-forming), EC 6.4.1.1
   ATP + Pyruvate + H2CO3 → ADP + Phosphate + Oxaloacetate + H+  (cytosol)
   Genes: WP_118176601.1

2. (S)-malate:NAD+ oxidoreductase, EC 1.1.1.299, 1.1.1.37
   L-Malate + NAD ⇌ NADH + Oxaloacetate + H+  (cytosol)
   Genes: WP_118175244.1

3. Succinate:CoA ligase (ADP-forming), EC 6.2.1.5
   ATP + CoA + Succinate → Succinyl-CoA + ADP + Phosphate  (cytosol)
   Genes: WP_118177019.1 and WP_118177021.1

4. (S)-malate hydro-lyase (fumarate-forming), EC 4.2.1.2
   L-Malate ⇌ H2O + Fumarate  (cytosol)
   Genes: WP_040636027.1 or WP_005840203.1 or WP_005840201.1 or WP_005841424.1

5. 2-oxoglutarate:ferredoxin oxidoreductase (decarboxylating), EC 1.2.7.3
   CoA + 2-Oxoglutarate + 2 Oxidizedferredoxin → CO2 + H+ + Succinyl-CoA + 2 Reducedferredoxin  (cytosol)
   Genes: WP_005842992.1 or WP_005842996.1 or WP_118176966.1 or WP_118176964.1

Genes: WP_118176601.1, WP_118175244.1, WP_118177019.1, WP_118177021.1, WP_040636027.1, WP_005840203.1, WP_005840201.1, WP_005841424.1, WP_005842992.1, WP_005842996.1, WP_118176966.1, WP_118176964.1